Tyrosine metabolism in Bacillus cereus (strain AH820) (part 12 of 30)
Subsystem of Path2Models BMID000000140499, a genome-scale metabolic model of Bacillus cereus (strain AH820). It holds 31 reactions and 5732 genes.
The model assigns no subsystems; reactions are grouped by the KEGG pathway of their KEGG reaction, so a group may be only a fragment of its pathway. Arrows are two-way because the pipeline did not curate directions.

(continued) or MetaCyc_GHSL_1385_MONOMER_698 or MetaCyc_GHSL_1385_MONOMER_699 or MetaCyc_GHSL_1385_MONOMER_700 or MetaCyc_GHSL_1385_MONOMER_701 or MetaCyc_GHSL_1385_MONOMER_702 or MetaCyc_GHSL_1385_MONOMER_703 or MetaCyc_GHSL_1385_MONOMER_704 or MetaCyc_GHSL_1385_MONOMER_705 or MetaCyc_GHSL_1385_MONOMER_706 or MetaCyc_GHSL_1385_MONOMER_707 or MetaCyc_GHSL_1385_MONOMER_708 or MetaCyc_GHSL_1385_MONOMER_709 or MetaCyc_GHSL_1385_MONOMER_710 or MetaCyc_GHSL_1385_MONOMER_711 or MetaCyc_GHSL_1385_MONOMER_712 or MetaCyc_GHSL_1385_MONOMER_713 or MetaCyc_GHSL_1385_MONOMER_714 or MetaCyc_GHSL_1385_MONOMER_715 or MetaCyc_GHSL_1385_MONOMER_716 or MetaCyc_GHSL_1385_MONOMER_717 or MetaCyc_GHSL_1385_MONOMER_718 or MetaCyc_GHSL_1385_MONOMER_719 or MetaCyc_GHSL_1385_MONOMER_720 or MetaCyc_GHSL_1385_MONOMER_721 or MetaCyc_GHSL_1385_MONOMER_722 or MetaCyc_GHSL_1385_MONOMER_723 or MetaCyc_GHSL_1385_MONOMER_724 or MetaCyc_GHSL_1385_MONOMER_725 or MetaCyc_GHSL_1385_MONOMER_726 or MetaCyc_GHSL_1385_MONOMER_727 or MetaCyc_GHSL_1385_MONOMER_728 or MetaCyc_GHSL_1385_MONOMER_729 or MetaCyc_GHSL_1385_MONOMER_730 or MetaCyc_GHSL_1385_MONOMER_731 or MetaCyc_GHSL_1385_MONOMER_732 or MetaCyc_GHSL_1385_MONOMER_733 or MetaCyc_GHSL_1385_MONOMER_734 or MetaCyc_GHSL_1385_MONOMER_735 or MetaCyc_GHSL_1385_MONOMER_736 or MetaCyc_GHSL_1385_MONOMER_737 or MetaCyc_GHSL_1385_MONOMER_738 or MetaCyc_GHSL_1385_MONOMER_739 or MetaCyc_GHSL_1385_MONOMER_740 or MetaCyc_GHSL_1385_MONOMER_741 or MetaCyc_GHSL_1385_MONOMER_742 or MetaCyc_GHSL_1385_MONOMER_743 or MetaCyc_GHSL_1385_MONOMER_744 or MetaCyc_GHSL_1385_MONOMER_745 or MetaCyc_GHSL_1385_MONOMER_746 or MetaCyc_GHSL_1385_MONOMER_747 or MetaCyc_GHSL_1385_MONOMER_748 or MetaCyc_GHSL_1385_MONOMER_749 or MetaCyc_GHSL_1385_MONOMER_750 or MetaCyc_GHSL_1385_MONOMER_751 or MetaCyc_GHSL_1385_MONOMER_752 or MetaCyc_GHSL_1385_MONOMER_753 or MetaCyc_GHSL_1385_MONOMER_754 or MetaCyc_GHSL_1385_MONOMER_755 or MetaCyc_GHSL_1385_MONOMER_756 or MetaCyc_GHSL_1385_MONOMER_757 or MetaCyc_GHSL_1385_MONOMER_758 or MetaCyc_GHSL_1385_MONOMER_759 or MetaCyc_GHSL_1385_MONOMER_760 or MetaCyc_GHSL_1385_MONOMER_761 or MetaCyc_GHSL_1385_MONOMER_762 or MetaCyc_GHSL_1385_MONOMER_763 or MetaCyc_GHSL_1385_MONOMER_764 or MetaCyc_GHSL_1385_MONOMER_765 or MetaCyc_GHSL_1385_MONOMER_766 or MetaCyc_GHSL_1385_MONOMER_767 or MetaCyc_GHSL_1385_MONOMER_768 or MetaCyc_GHSL_1385_MONOMER_769 or MetaCyc_GHSL_1385_MONOMER_770 or MetaCyc_GHSL_1385_MONOMER_771 or MetaCyc_GHSL_1385_MONOMER_772 or MetaCyc_GHSL_1385_MONOMER_773 or MetaCyc_GHSL_1385_MONOMER_774 or MetaCyc_GHSL_1385_MONOMER_775 or MetaCyc_GHSL_1385_MONOMER_776 or MetaCyc_GHSL_1385_MONOMER_777 or MetaCyc_GHSL_1385_MONOMER_778 or MetaCyc_GHSL_1385_MONOMER_779 or MetaCyc_GHSL_1385_MONOMER_780 or MetaCyc_GHSL_1385_MONOMER_781 or MetaCyc_GHSL_1385_MONOMER_782 or MetaCyc_GHSL_1385_MONOMER_783 or MetaCyc_GHSL_1385_MONOMER_784 or MetaCyc_GHSL_1385_MONOMER_785 or MetaCyc_GHSL_1385_MONOMER_786 or MetaCyc_GHSL_1385_MONOMER_787 or MetaCyc_GHSL_1385_MONOMER_788 or MetaCyc_GHSL_1385_MONOMER_789 or MetaCyc_GHSL_1385_MONOMER_790 or MetaCyc_GHSL_1385_MONOMER_791 or MetaCyc_GHSL_1385_MONOMER_792 or MetaCyc_GHSL_1385_MONOMER_793 or MetaCyc_GHSL_1385_MONOMER_794 or MetaCyc_GHSL_1385_MONOMER_795 or MetaCyc_GHSL_1385_MONOMER_796 or MetaCyc_GHSL_1385_MONOMER_797 or MetaCyc_GHSL_1385_MONOMER_798 or MetaCyc_GHSL_1385_MONOMER_799 or MetaCyc_GHSL_1385_MONOMER_800 or MetaCyc_GHSL_1385_MONOMER_801 or MetaCyc_GHSL_1385_MONOMER_802 or MetaCyc_GHSL_1385_MONOMER_803 or MetaCyc_GHSL_1385_MONOMER_804 or MetaCyc_GHSL_1385_MONOMER_805 or MetaCyc_GHSL_1385_MONOMER_806 or MetaCyc_GHSL_1385_MONOMER_807 or MetaCyc_GHSL_1385_MONOMER_808 or MetaCyc_GHSL_1385_MONOMER_809 or MetaCyc_GHSL_1385_MONOMER_810 or MetaCyc_GHSL_1385_MONOMER_811 or MetaCyc_GHSL_1385_MONOMER_812 or MetaCyc_GHSL_1385_MONOMER_813 or MetaCyc_GHSL_1385_MONOMER_814 or MetaCyc_GHSL_1385_MONOMER_815 or MetaCyc_GHSL_1385_MONOMER_816 or MetaCyc_GHSL_1385_MONOMER_817 or MetaCyc_GHSL_1385_MONOMER_818 or MetaCyc_GHSL_1385_MONOMER_819 or MetaCyc_GHSL_1385_MONOMER_820 or MetaCyc_GHSL_1385_MONOMER_821 or MetaCyc_GHSL_1385_MONOMER_822 or MetaCyc_GHSL_1385_MONOMER_823 or MetaCyc_GHSL_1385_MONOMER_824 or MetaCyc_GHSL_1385_MONOMER_825 or MetaCyc_GHSL_1385_MONOMER_826 or MetaCyc_GHSL_1385_MONOMER_827 or MetaCyc_GHSL_1385_MONOMER_828 or MetaCyc_GHSL_1385_MONOMER_829 or MetaCyc_GHSL_1385_MONOMER_830 or MetaCyc_GHSL_1385_MONOMER_831 or MetaCyc_GHSL_1385_MONOMER_832 or MetaCyc_GHSL_1385_MONOMER_833 or MetaCyc_GHSL_1385_MONOMER_834 or MetaCyc_GHSL_1385_MONOMER_835 or MetaCyc_GHSL_1385_MONOMER_836 or MetaCyc_GHSL_1385_MONOMER_837 or MetaCyc_GHSL_1385_MONOMER_838 or MetaCyc_GHSL_1385_MONOMER_839 or MetaCyc_GHSL_1385_MONOMER_840 or MetaCyc_GHSL_1385_MONOMER_841 or MetaCyc_GHSL_1385_MONOMER_842 or MetaCyc_GHSL_1385_MONOMER_843 or MetaCyc_GHSL_1385_MONOMER_844 or MetaCyc_GHSL_1385_MONOMER_845 or MetaCyc_GHSL_1385_MONOMER_846 or MetaCyc_GHSL_1385_MONOMER_847 or MetaCyc_GHSL_1385_MONOMER_848 or MetaCyc_GHSL_1385_MONOMER_849 or MetaCyc_GHSL_1385_MONOMER_850 or MetaCyc_GHSL_1385_MONOMER_851 or MetaCyc_GHSL_1385_MONOMER_852 or MetaCyc_GHSL_1385_MONOMER_853 or MetaCyc_GHSL_1385_MONOMER_854 or MetaCyc_GHSL_1385_MONOMER_855 or MetaCyc_GHSL_1385_MONOMER_856 or MetaCyc_GHSL_1385_MONOMER_857 or MetaCyc_GHSL_1385_MONOMER_858 or MetaCyc_GHSL_1385_MONOMER_859 or MetaCyc_GHSL_1385_MONOMER_860 or MetaCyc_GHSL_1385_MONOMER_861 or MetaCyc_GHSL_1385_MONOMER_862 or MetaCyc_GHSL_1385_MONOMER_863 or MetaCyc_GHSL_1385_MONOMER_864 or MetaCyc_GHSL_1385_MONOMER_865 or MetaCyc_GHSL_1385_MONOMER_866 or MetaCyc_GHSL_1385_MONOMER_867 or MetaCyc_GHSL_1385_MONOMER_868 or MetaCyc_GHSL_1385_MONOMER_869 or MetaCyc_GHSL_1385_MONOMER_870 or MetaCyc_GHSL_1385_MONOMER_871 or MetaCyc_GHSL_1385_MONOMER_872 or MetaCyc_GHSL_1385_MONOMER_873 or MetaCyc_GHSL_1385_MONOMER_874 or MetaCyc_GHSL_1385_MONOMER_875 or MetaCyc_GHSL_1385_MONOMER_876 or MetaCyc_GHSL_1385_MONOMER_877 or MetaCyc_GHSL_1385_MONOMER_878 or MetaCyc_GHSL_1385_MONOMER_879 or MetaCyc_GHSL_1385_MONOMER_880 or MetaCyc_GHSL_1385_MONOMER_881 or MetaCyc_GHSL_1385_MONOMER_882 or MetaCyc_GHSL_1385_MONOMER_883 or MetaCyc_GHSL_1385_MONOMER_884 or MetaCyc_GHSL_1385_MONOMER_885 or MetaCyc_GHSL_1385_MONOMER_886 or MetaCyc_GHSL_1385_MONOMER_887 or MetaCyc_GHSL_1385_MONOMER_888 or MetaCyc_GHSL_1385_MONOMER_889 or MetaCyc_GHSL_1385_MONOMER_890 or MetaCyc_GHSL_1385_MONOMER_891 or MetaCyc_GHSL_1385_MONOMER_892 or MetaCyc_GHSL_1385_MONOMER_893 or MetaCyc_GHSL_1385_MONOMER_894 or MetaCyc_GHSL_1385_MONOMER_895 or MetaCyc_GHSL_1385_MONOMER_896 or MetaCyc_GHSL_1385_MONOMER_897 or MetaCyc_GHSL_1385_MONOMER_898 or MetaCyc_GHSL_1385_MONOMER_899 or MetaCyc_GHSL_1385_MONOMER_900 or MetaCyc_GHSL_1385_MONOMER_901 or MetaCyc_GHSL_1385_MONOMER_902 or MetaCyc_GHSL_1385_MONOMER_903 or MetaCyc_GHSL_1385_MONOMER_904 or MetaCyc_GHSL_1385_MONOMER_905 or MetaCyc_GHSL_1385_MONOMER_906 or MetaCyc_GHSL_1385_MONOMER_907 or MetaCyc_GHSL_1385_MONOMER_908 or MetaCyc_GHSL_1385_MONOMER_909 or MetaCyc_GHSL_1385_MONOMER_910 or MetaCyc_GHSL_1385_MONOMER_911 or MetaCyc_GHSL_1385_MONOMER_912 or MetaCyc_GHSL_1385_MONOMER_913 or MetaCyc_GHSL_1385_MONOMER_914 or MetaCyc_GHSL_1385_MONOMER_915 or MetaCyc_GHSL_1385_MONOMER_916 or MetaCyc_GHSL_1385_MONOMER_917 or MetaCyc_GHSL_1385_MONOMER_918 or MetaCyc_GHSL_1385_MONOMER_919 or MetaCyc_GHSL_1385_MONOMER_920 or MetaCyc_GHSL_1385_MONOMER_921 or MetaCyc_GHSL_1385_MONOMER_922 or MetaCyc_GHSL_1385_MONOMER_923 or MetaCyc_GHSL_1385_MONOMER_924 or MetaCyc_GHSL_1385_MONOMER_925 or MetaCyc_GHSL_1385_MONOMER_926 or MetaCyc_GHSL_1385_MONOMER_927 or MetaCyc_GHSL_1385_MONOMER_928 or MetaCyc_GHSL_1385_MONOMER_929 or MetaCyc_GHSL_1385_MONOMER_930 or MetaCyc_GHSL_1385_MONOMER_931 or MetaCyc_GHSL_1385_MONOMER_932 or MetaCyc_GHSL_1385_MONOMER_933 or MetaCyc_GHSL_1385_MONOMER_934 or MetaCyc_GHSL_1385_MONOMER_935 or MetaCyc_GHSL_1385_MONOMER_936 or MetaCyc_GHSL_1385_MONOMER_937 or MetaCyc_GHSL_1385_MONOMER_938 or MetaCyc_GHSL_1385_MONOMER_939 or MetaCyc_GHSL_1385_MONOMER_940 or MetaCyc_GHSL_1385_MONOMER_941 or MetaCyc_GHSL_1385_MONOMER_942 or MetaCyc_GHSL_1385_MONOMER_943 or MetaCyc_GHSL_1385_MONOMER_944 or MetaCyc_GHSL_1385_MONOMER_945 or MetaCyc_GHSL_1385_MONOMER_946 or MetaCyc_GHSL_1385_MONOMER_947 or MetaCyc_GHSL_1385_MONOMER_948 or MetaCyc_GHSL_1385_MONOMER_949 or MetaCyc_GHSL_1385_MONOMER_950 or MetaCyc_GHSL_1385_MONOMER_951 or MetaCyc_GHSL_1385_MONOMER_952 or MetaCyc_GHSL_1385_MONOMER_953 or MetaCyc_GHSL_1385_MONOMER_954 or MetaCyc_GHSL_1385_MONOMER_955 or MetaCyc_GHSL_1385_MONOMER_956 or MetaCyc_GHSL_1385_MONOMER_957 or MetaCyc_GHSL_1385_MONOMER_958 or MetaCyc_GHSL_1385_MONOMER_959 or MetaCyc_GHSL_1385_MONOMER_960 or MetaCyc_GHSL_1385_MONOMER_961 or MetaCyc_GHSL_1385_MONOMER_962 or MetaCyc_GHSL_1385_MONOMER_963 or MetaCyc_GHSL_1385_MONOMER_964 or MetaCyc_GHSL_1385_MONOMER_965 or MetaCyc_GHSL_1385_MONOMER_966 or MetaCyc_GHSL_1385_MONOMER_967 or MetaCyc_GHSL_1385_MONOMER_968 or MetaCyc_GHSL_1385_MONOMER_969 or MetaCyc_GHSL_1385_MONOMER_970 or MetaCyc_GHSL_1385_MONOMER_971 or MetaCyc_GHSL_1385_MONOMER_972 or MetaCyc_GHSL_1385_MONOMER_973 or MetaCyc_GHSL_1385_MONOMER_974 or MetaCyc_GHSL_1385_MONOMER_975 or MetaCyc_GHSL_1385_MONOMER_976 or MetaCyc_GHSL_1385_MONOMER_977 or MetaCyc_GHSL_1385_MONOMER_978 or MetaCyc_GHSL_1385_MONOMER_979 or MetaCyc_GHSL_1385_MONOMER_980 or MetaCyc_GHSL_1385_MONOMER_981 or MetaCyc_GHSL_1385_MONOMER_982 or MetaCyc_GHSL_1385_MONOMER_983 or MetaCyc_GHSL_1385_MONOMER_984 or MetaCyc_GHSL_1385_MONOMER_985 or MetaCyc_GHSL_1385_MONOMER_986 or MetaCyc_GHSL_1385_MONOMER_987 or MetaCyc_GHSL_1385_MONOMER_988 or MetaCyc_GHSL_1385_MONOMER_989 or MetaCyc_GHSL_1385_MONOMER_990 or MetaCyc_GHSL_1385_MONOMER_991 or MetaCyc_GHSL_1385_MONOMER_992 or MetaCyc_GHSL_1385_MONOMER_993 or MetaCyc_GHSL_1385_MONOMER_994 or MetaCyc_GHSL_1385_MONOMER_995 or MetaCyc_GHSL_1385_MONOMER_996 or MetaCyc_GHSL_1385_MONOMER_997 or MetaCyc_GHSL_1385_MONOMER_998 or MetaCyc_GHSL_1385_MONOMER_999 or MetaCyc_GHSL_1385_MONOMER_1000 or MetaCyc_GHSL_1385_MONOMER_1001 or MetaCyc_GHSL_1385_MONOMER_1002 or MetaCyc_GHSL_1385_MONOMER_1003 or MetaCyc_GHSL_1385_MONOMER_1004 or MetaCyc_GHSL_1385_MONOMER_1005 or MetaCyc_GHSL_1385_MONOMER_1006 or MetaCyc_GHSL_1385_MONOMER_1007 or MetaCyc_GHSL_1385_MONOMER_1008 or MetaCyc_GHSL_1385_MONOMER_1009 or MetaCyc_GHSL_1385_MONOMER_1010 or MetaCyc_GHSL_1385_MONOMER_1011 or MetaCyc_GHSL_1385_MONOMER_1012 or MetaCyc_GHSL_1385_MONOMER_1013 or MetaCyc_GHSL_1385_MONOMER_1014 or MetaCyc_GHSL_1385_MONOMER_1015 or MetaCyc_GHSL_1385_MONOMER_1016 or MetaCyc_GHSL_1385_MONOMER_1017 or MetaCyc_GHSL_1385_MONOMER_1018 or MetaCyc_GHSL_1385_MONOMER_1019 or MetaCyc_GHSL_1385_MONOMER_1020 or MetaCyc_GHSL_1385_MONOMER_1021 or MetaCyc_GHSL_1385_MONOMER_1022 or MetaCyc_GHSL_1385_MONOMER_1023 or MetaCyc_GHSL_1385_MONOMER_1024 or MetaCyc_GHSL_1385_MONOMER_1025 or MetaCyc_GHSL_1385_MONOMER_1026 or MetaCyc_GHSL_1385_MONOMER_1027 or MetaCyc_GHSL_1385_MONOMER_1028 or MetaCyc_GHSL_1385_MONOMER_1029 or MetaCyc_GHSL_1385_MONOMER_1030 or MetaCyc_GHSL_1385_MONOMER_1031 or MetaCyc_GHSL_1385_MONOMER_1032 or MetaCyc_GHSL_1385_MONOMER_1033 or MetaCyc_GHSL_1385_MONOMER_1034 or MetaCyc_GHSL_1385_MONOMER_1035 or MetaCyc_GHSL_1385_MONOMER_1036 or MetaCyc_GHSL_1385_MONOMER_1037 or MetaCyc_GHSL_1385_MONOMER_1038 or MetaCyc_GHSL_1385_MONOMER_1039 or MetaCyc_GHSL_1385_MONOMER_1040 or MetaCyc_GHSL_1385_MONOMER_1041 or MetaCyc_GHSL_1385_MONOMER_1042 or MetaCyc_GHSL_1385_MONOMER_1043 or MetaCyc_GHSL_1385_MONOMER_1044 or MetaCyc_GHSL_1385_MONOMER_1045 or MetaCyc_GHSL_1385_MONOMER_1046 or MetaCyc_GHSL_1385_MONOMER_1047 or MetaCyc_GHSL_1385_MONOMER_1048 or MetaCyc_GHSL_1385_MONOMER_1049 or MetaCyc_GHSL_1385_MONOMER_1050 or MetaCyc_GHSL_1385_MONOMER_1051 or MetaCyc_GHSL_1385_MONOMER_1052 or MetaCyc_GHSL_1385_MONOMER_1053 or MetaCyc_GHSL_1385_MONOMER_1054 or MetaCyc_GHSL_1385_MONOMER_1055 or MetaCyc_GHSL_1385_MONOMER_1056 or MetaCyc_GHSL_1385_MONOMER_1057 or MetaCyc_GHSL_1385_MONOMER_1058 or MetaCyc_GHSL_1385_MONOMER_1059 or MetaCyc_GHSL_1385_MONOMER_1060 or MetaCyc_GHSL_1385_MONOMER_1061 or MetaCyc_GHSL_1385_MONOMER_1062 or MetaCyc_GHSL_1385_MONOMER_1063 or MetaCyc_GHSL_1385_MONOMER_1064 or MetaCyc_GHSL_1385_MONOMER_1065 or MetaCyc_GHSL_1385_MONOMER_1066 or MetaCyc_GHSL_1385_MONOMER_1067 or MetaCyc_GHSL_1385_MONOMER_1068 or MetaCyc_GHSL_1385_MONOMER_1069 or MetaCyc_GHSL_1385_MONOMER_1070 or MetaCyc_GHSL_1385_MONOMER_1071 or MetaCyc_GHSL_1385_MONOMER_1072 or MetaCyc_GHSL_1385_MONOMER_1073 or MetaCyc_GHSL_1385_MONOMER_1074 or MetaCyc_GHSL_1385_MONOMER_1075 or MetaCyc_GHSL_1385_MONOMER_1076 or MetaCyc_GHSL_1385_MONOMER_1077 or MetaCyc_GHSL_1385_MONOMER_1078 or MetaCyc_GHSL_1385_MONOMER_1079 or MetaCyc_GHSL_1385_MONOMER_1080 or MetaCyc_GHSL_1385_MONOMER_1081 or MetaCyc_GHSL_1385_MONOMER_1082 or MetaCyc_GHSL_1385_MONOMER_1083 or MetaCyc_GHSL_1385_MONOMER_1084 or MetaCyc_GHSL_1385_MONOMER_1085 or MetaCyc_GHSL_1385_MONOMER_1086 or MetaCyc_GHSL_1385_MONOMER_1087 or MetaCyc_GHSL_1385_MONOMER_1088 or MetaCyc_GHSL_1385_MONOMER_1089 or MetaCyc_GHSL_1385_MONOMER_1090 or MetaCyc_GHSL_1385_MONOMER_1091 or MetaCyc_GHSL_1385_MONOMER_1092 or MetaCyc_GHSL_1385_MONOMER_1093 or MetaCyc_GHSL_1385_MONOMER_1094 or MetaCyc_GHSL_1385_MONOMER_1095 or MetaCyc_GHSL_1385_MONOMER_1096 or MetaCyc_GHSL_1385_MONOMER_1097 or MetaCyc_GHSL_1385_MONOMER_1098 or MetaCyc_GHSL_1385_MONOMER_1099 or MetaCyc_GHSL_1385_MONOMER_1100 or MetaCyc_GHSL_1385_MONOMER_1101 or MetaCyc_GHSL_1385_MONOMER_1102 or MetaCyc_GHSL_1385_MONOMER_1103 or MetaCyc_GHSL_1385_MONOMER_1104 or MetaCyc_GHSL_1385_MONOMER_1105 or MetaCyc_GHSL_1385_MONOMER_1106 or MetaCyc_GHSL_1385_MONOMER_1107 or MetaCyc_GHSL_1385_MONOMER_1108 or MetaCyc_GHSL_1385_MONOMER_1109 or MetaCyc_GHSL_1385_MONOMER_1110 or MetaCyc_GHSL_1385_MONOMER_1111 or MetaCyc_GHSL_1385_MONOMER_1112 or MetaCyc_GHSL_1385_MONOMER_1113 or MetaCyc_GHSL_1385_MONOMER_1114 or MetaCyc_GHSL_1385_MONOMER_1115 or MetaCyc_GHSL_1385_MONOMER_1116 or MetaCyc_GHSL_1385_MONOMER_1117 or MetaCyc_GHSL_1385_MONOMER_1118 or MetaCyc_GHSL_1385_MONOMER_1119 or MetaCyc_GHSL_1385_MONOMER_1120 or MetaCyc_GHSL_1385_MONOMER_1121 or MetaCyc_GHSL_1385_MONOMER_1122 or MetaCyc_GHSL_1385_MONOMER_1123 or MetaCyc_GHSL_1385_MONOMER_1124 or MetaCyc_GHSL_1385_MONOMER_1125 or MetaCyc_GHSL_1385_MONOMER_1126 or MetaCyc_GHSL_1385_MONOMER_1127 or MetaCyc_GHSL_1385_MONOMER_1128 or MetaCyc_GHSL_1385_MONOMER_1129 or MetaCyc_GHSL_1385_MONOMER_1130 or MetaCyc_GHSL_1385_MONOMER_1131 or MetaCyc_GHSL_1385_MONOMER_1132 or MetaCyc_GHSL_1385_MONOMER_1133 or MetaCyc_GHSL_1385_MONOMER_1134 or MetaCyc_GHSL_1385_MONOMER_1135 or MetaCyc_GHSL_1385_MONOMER_1136 or MetaCyc_GHSL_1385_MONOMER_1137 or MetaCyc_GHSL_1385_MONOMER_1138 or MetaCyc_GHSL_1385_MONOMER_1139 or MetaCyc_GHSL_1385_MONOMER_1140 or MetaCyc_GHSL_1385_MONOMER_1141 or MetaCyc_GHSL_1385_MONOMER_1142 or MetaCyc_GHSL_1385_MONOMER_1143 or MetaCyc_GHSL_1385_MONOMER_1144 or MetaCyc_GHSL_1385_MONOMER_1145 or MetaCyc_GHSL_1385_MONOMER_1146 or MetaCyc_GHSL_1385_MONOMER_1147 or MetaCyc_GHSL_1385_MONOMER_1148 or MetaCyc_GHSL_1385_MONOMER_1149 or MetaCyc_GHSL_1385_MONOMER_1150 or MetaCyc_GHSL_1385_MONOMER_1151 or MetaCyc_GHSL_1385_MONOMER_1152 or MetaCyc_GHSL_1385_MONOMER_1153 or MetaCyc_GHSL_1385_MONOMER_1154 or MetaCyc_GHSL_1385_MONOMER_1155 or MetaCyc_GHSL_1385_MONOMER_1156 or MetaCyc_GHSL_1385_MONOMER_1157 or MetaCyc_GHSL_1385_MONOMER_1158 or MetaCyc_GHSL_1385_MONOMER_1159 or MetaCyc_GHSL_1385_MONOMER_1160 or MetaCyc_GHSL_1385_MONOMER_1161 or MetaCyc_GHSL_1385_MONOMER_1162 or MetaCyc_GHSL_1385_MONOMER_1163 or MetaCyc_GHSL_1385_MONOMER_1164 or MetaCyc_GHSL_1385_MONOMER_1165 or MetaCyc_GHSL_1385_MONOMER_1166 or MetaCyc_GHSL_1385_MONOMER_1167 or MetaCyc_GHSL_1385_MONOMER_1168 or MetaCyc_GHSL_1385_MONOMER_1169 or MetaCyc_GHSL_1385_MONOMER_1170 or MetaCyc_GHSL_1385_MONOMER_1171 or MetaCyc_GHSL_1385_MONOMER_1172 or MetaCyc_GHSL_1385_MONOMER_1173 or MetaCyc_GHSL_1385_MONOMER_1174 or MetaCyc_GHSL_1385_MONOMER_1175 or MetaCyc_GHSL_1385_MONOMER_1176 or MetaCyc_GHSL_1385_MONOMER_1177 or MetaCyc_GHSL_1385_MONOMER_1178 or MetaCyc_GHSL_1385_MONOMER_1179 or MetaCyc_GHSL_1385_MONOMER_1180 or MetaCyc_GHSL_1385_MONOMER_1181 or MetaCyc_GHSL_1385_MONOMER_1182 or MetaCyc_GHSL_1385_MONOMER_1183 or MetaCyc_GHSL_1385_MONOMER_1184 or MetaCyc_GHSL_1385_MONOMER_1185 or MetaCyc_GHSL_1385_MONOMER_1186 or MetaCyc_GHSL_1385_MONOMER_1187 or MetaCyc_GHSL_1385_MONOMER_1188 or MetaCyc_GHSL_1385_MONOMER_1189 or MetaCyc_GHSL_1385_MONOMER_1190 or MetaCyc_GHSL_1385_MONOMER_1191 or MetaCyc_GHSL_1385_MONOMER_1192 or MetaCyc_GHSL_1385_MONOMER_1193 or MetaCyc_GHSL_1385_MONOMER_1194 or MetaCyc_GHSL_1385_MONOMER_1195 or MetaCyc_GHSL_1385_MONOMER_1196 or MetaCyc_GHSL_1385_MONOMER_1197 or MetaCyc_GHSL_1385_MONOMER_1198 or MetaCyc_GHSL_1385_MONOMER_1199 or MetaCyc_GHSL_1385_MONOMER_1200 or MetaCyc_GHSL_1385_MONOMER_1201 or MetaCyc_GHSL_1385_MONOMER_1202 or MetaCyc_GHSL_1385_MONOMER_1203 or MetaCyc_GHSL_1385_MONOMER_1204 or MetaCyc_GHSL_1385_MONOMER_1205 or MetaCyc_GHSL_1385_MONOMER_1206 or MetaCyc_GHSL_1385_MONOMER_1207 or MetaCyc_GHSL_1385_MONOMER_1208 or MetaCyc_GHSL_1385_MONOMER_1209 or MetaCyc_GHSL_1385_MONOMER_1210 or MetaCyc_GHSL_1385_MONOMER_1211 or MetaCyc_GHSL_1385_MONOMER_1212 or MetaCyc_GHSL_1385_MONOMER_1213 or MetaCyc_GHSL_1385_MONOMER_1214 or MetaCyc_GHSL_1385_MONOMER_1215 or MetaCyc_GHSL_1385_MONOMER_1216 or MetaCyc_GHSL_1385_MONOMER_1217 or MetaCyc_GHSL_1385_MONOMER_1218 or MetaCyc_GHSL_1385_MONOMER_1219 or MetaCyc_GHSL_1385_MONOMER_1220 or MetaCyc_GHSL_1385_MONOMER_1221 or MetaCyc_GHSL_1385_MONOMER_1222 or MetaCyc_GHSL_1385_MONOMER_1223 or MetaCyc_GHSL_1385_MONOMER_1224 or MetaCyc_GHSL_1385_MONOMER_1225 or MetaCyc_GHSL_1385_MONOMER_1226 or MetaCyc_GHSL_1385_MONOMER_1227 or MetaCyc_GHSL_1385_MONOMER_1228 or MetaCyc_GHSL_1385_MONOMER_1229 or MetaCyc_GHSL_1385_MONOMER_1230 or MetaCyc_GHSL_1385_MONOMER_1231 or MetaCyc_GHSL_1385_MONOMER_1232 or MetaCyc_GHSL_1385_MONOMER_1233 or MetaCyc_GHSL_1385_MONOMER_1234 or MetaCyc_GHSL_1385_MONOMER_1235 or MetaCyc_GHSL_1385_MONOMER_1236 or MetaCyc_GHSL_1385_MONOMER_1237 or MetaCyc_GHSL_1385_MONOMER_1238 or MetaCyc_GHSL_1385_MONOMER_1239 or MetaCyc_GHSL_1385_MONOMER_1240 or MetaCyc_GHSL_1385_MONOMER_1241 or MetaCyc_GHSL_1385_MONOMER_1242 or MetaCyc_GHSL_1385_MONOMER_1243 or MetaCyc_GHSL_1385_MONOMER_1244 or MetaCyc_GHSL_1385_MONOMER_1245 or MetaCyc_GHSL_1385_MONOMER_1246 or MetaCyc_GHSL_1385_MONOMER_1247 or MetaCyc_GHSL_1385_MONOMER_1248 or MetaCyc_GHSL_1385_MONOMER_1249 or MetaCyc_GHSL_1385_MONOMER_1250 or MetaCyc_GHSL_1385_MONOMER_1251 or MetaCyc_GHSL_1385_MONOMER_1252 or MetaCyc_GHSL_1385_MONOMER_1253 or MetaCyc_GHSL_1385_MONOMER_1254 or MetaCyc_GHSL_1385_MONOMER_1255 or MetaCyc_GHSL_1385_MONOMER_1256 or MetaCyc_GHSL_1385_MONOMER_1257 or MetaCyc_GHSL_1385_MONOMER_1258 or MetaCyc_GHSL_1385_MONOMER_1259 or MetaCyc_GHSL_1385_MONOMER_1260 or MetaCyc_GHSL_1385_MONOMER_1261 or MetaCyc_GHSL_1385_MONOMER_1262 or MetaCyc_GHSL_1385_MONOMER_1263 or MetaCyc_GHSL_1385_MONOMER_1264 or MetaCyc_GHSL_1385_MONOMER_1265 or MetaCyc_GHSL_1385_MONOMER_1266 or MetaCyc_GHSL_1385_MONOMER_1267 or MetaCyc_GHSL_1385_MONOMER_1268 or MetaCyc_GHSL_1385_MONOMER_1269 or MetaCyc_GHSL_1385_MONOMER_1270 or MetaCyc_GHSL_1385_MONOMER_1271 or MetaCyc_GHSL_1385_MONOMER_1272 or MetaCyc_GHSL_1385_MONOMER_1273 or MetaCyc_GHSL_1385_MONOMER_1274 or MetaCyc_GHSL_1385_MONOMER_1275 or MetaCyc_GHSL_1385_MONOMER_1276 or MetaCyc_GHSL_1385_MONOMER_1277 or MetaCyc_GHSL_1385_MONOMER_1278 or MetaCyc_GHSL_1385_MONOMER_1279 or MetaCyc_GHSL_1385_MONOMER_1280 or MetaCyc_GHSL_1385_MONOMER_1281 or MetaCyc_GHSL_1385_MONOMER_1282 or MetaCyc_GHSL_1385_MONOMER_1283 or MetaCyc_GHSL_1385_MONOMER_1284 or MetaCyc_GHSL_1385_MONOMER_1285 or MetaCyc_GHSL_1385_MONOMER_1286 or MetaCyc_GHSL_1385_MONOMER_1287 or MetaCyc_GHSL_1385_MONOMER_1288 or MetaCyc_GHSL_1385_MONOMER_1289 or MetaCyc_GHSL_1385_MONOMER_1290 or MetaCyc_GHSL_1385_MONOMER_1291 or MetaCyc_GHSL_1385_MONOMER_1292 or MetaCyc_GHSL_1385_MONOMER_1293